Pathway: Metabolic pathways - Neisseria meningitidis 510612 (serogroup A) (part 5 of 5)
KEGG pathway nmx01100
Organism: Neisseria meningitidis 510612 (serogroup A) (Prokaryotes > Bacteria > Betaproteobacteria > Neisseria)
Derived from the reference map by orthology, which does not show that the pathway is active here.
Only part of this genome's gene assignments is listed here.

## Further reactions
* alpha-D-Glucose <=> beta-D-Glucose (R01602, EC 5.1.3.3). Catalysed by aldose 1-epimerase: galM.
* beta-D-Glucose <=> beta-D-Glucose 6-phosphate. ATP + beta-D-Glucose <=> ADP + beta-D-Glucose 6-phosphate (R01600, EC 2.7.1.2). Catalysed by glucokinase: glk.
* CMP <=> Cytidine. CMP + H2O <=> Cytidine + Orthophosphate (R00511, EC 3.1.3.5). Catalysed by 5'/3'-nucleotidase: surE.
* CDP <=> CMP. ATP + CMP <=> ADP + CDP (R00512, EC 2.7.4.25). Catalysed by CMP/dCMP kinase: cmk (NMA510612_1673).
* dCTP <=> dUTP. dCTP + H2O <=> dUTP + Ammonia (R02325, EC 3.5.4.13). Catalysed by dCTP deaminase: dcd (NMA510612_1178).
* dUDP <=> dUMP. ATP + dUMP <=> ADP + dUDP (R02098, EC 2.7.4.9). Catalysed by dTMP kinase: tmk.
* L-Serine <=> Dehydroalanine. L-Serine <=> Dehydroalanine + H2O (R00590, EC 4.3.1.17). Catalysed by L-serine dehydratase: sdaA.
* L-Serine <=> 5,10-Methylenetetrahydromethanopterin. L-Serine + 5,6,7,8-Tetrahydromethanopterin <=> 5,10-Methylenetetrahydromethanopterin + Glycine + H2O (R09099, EC 2.1.2.1). Catalysed by glycine hydroxymethyltransferase: glyA.
* N-Acetyl-D-glucosamine <=> N-Acetyl-alpha-D-glucosamine 1-phosphate. N-Acetyl-D-glucosamine + ATP <=> N-Acetyl-alpha-D-glucosamine 1-phosphate + ADP (R08968, EC 2.7.1.162, 2.7.1.-). Catalysed by N-acetylmuramate 1-kinase: NMA510612_2513.
* Uroporphyrinogen I <=> Coproporphyrinogen I. Uroporphyrinogen I <=> Coproporphyrinogen I + 4 CO2 (R04972, EC 4.1.1.37). Catalysed by uroporphyrinogen decarboxylase: hemE.
* Hydroxyproline <=> L-1-Pyrroline-3-hydroxy-5-carboxylate. Hydroxyproline + NAD+ <=> L-1-Pyrroline-3-hydroxy-5-carboxylate + NADH + H+ (R03291, EC 1.5.1.2). Catalysed by pyrroline-5-carboxylate reductase: proC.
* Hydroxyproline <=> L-1-Pyrroline-3-hydroxy-5-carboxylate. Hydroxyproline + NADP+ <=> L-1-Pyrroline-3-hydroxy-5-carboxylate + NADPH + H+ (R03293, EC 1.5.1.2). Catalysed by pyrroline-5-carboxylate reductase: proC.
* alpha-D-Ribose 1-phosphate <=> D-Ribose 5-phosphate (R01057, EC 5.4.2.2). Catalysed by phosphomannomutase / phosphoglucomutase: pgm.
* UMP <=> Uridine. UMP + H2O <=> Uridine + Orthophosphate (R00963, EC 3.1.3.5). Catalysed by 5'/3'-nucleotidase: surE.
* UMP <=> Uracil. UMP + Diphosphate <=> Uracil + 5-Phospho-alpha-D-ribose 1-diphosphate (R00966, EC 2.4.2.9). Catalysed by uracil phosphoribosyltransferase: upp (NMA510612_1104).
* Thiamin diphosphate <=> Thiamin monophosphate. Thiamin diphosphate + H2O <=> Thiamin monophosphate + Orthophosphate (R00615, EC 3.6.1.-). Catalysed by ribosome biogenesis GTPase / thiamine phosphate phosphatase: engC.
* Thiamin diphosphate <=> Thiamin triphosphate. Thiamin diphosphate + ADP <=> Thiamin triphosphate + AMP (R11319, EC 2.7.4.3). Catalysed by adenylate kinase: adk.
* 2-Polyprenyl-6-methoxy-1,4-benzoquinone <=> 2-Polyprenyl-3-methyl-6-methoxy-1,4-benzoquinone. 2-Polyprenyl-6-methoxy-1,4-benzoquinone + S-Adenosyl-L-methionine <=> 2-Polyprenyl-3-methyl-6-methoxy-1,4-benzoquinone + S-Adenosyl-L-homocysteine (R08774). Catalysed by demethylmenaquinone methyltransferase / 2-methoxy-6-polyprenyl-1,4-benzoquinol methylase: ubiE.
* meso-2,6-Diaminoheptanedioate <=> UDP-N-acetylmuramoyl-L-alanyl-gamma-D-glutamyl-meso-2,6-diaminopimelate. ATP + UDP-N-acetylmuramoyl-L-alanyl-D-glutamate + meso-2,6-Diaminoheptanedioate <=> ADP + Orthophosphate + UDP-N-acetylmuramoyl-L-alanyl-gamma-D-glutamyl-meso-2,6-diaminopimelate (R02788, EC 6.3.2.13). Catalysed by UDP-N-acetylmuramoyl-L-alanyl-D-glutamate--2,6-diaminopimelate ligase: murE (NMA510612_2338).
* UDP-N-acetylmuramoyl-L-alanyl-gamma-D-glutamyl-meso-2,6-diaminopimelate <=> UDP-N-acetylmuramoyl-L-alanyl-D-glutamyl-6-carboxy-L-lysyl-D-alanyl-D-alanine. ATP + UDP-N-acetylmuramoyl-L-alanyl-gamma-D-glutamyl-meso-2,6-diaminopimelate + D-Alanyl-D-alanine <=> ADP + Orthophosphate + UDP-N-acetylmuramoyl-L-alanyl-D-glutamyl-6-carboxy-L-lysyl-D-alanyl-D-alanine (R04617, EC 6.3.2.10). Catalysed by UDP-N-acetylmuramoyl-tripeptide--D-alanyl-D-alanine ligase: murF (NMA510612_2335).
* UDP-N-acetylmuramoyl-L-alanyl-D-glutamyl-6-carboxy-L-lysyl-D-alanyl-D-alanine <=> Undecaprenyl-diphospho-N-acetylmuramoyl-L-alanyl-D-glutamyl-meso-2,6-diaminopimeloyl-D-alanyl-D-alanine. UDP-N-acetylmuramoyl-L-alanyl-D-glutamyl-6-carboxy-L-lysyl-D-alanyl-D-alanine + di-trans,poly-cis-Undecaprenyl phosphate <=> UMP + Undecaprenyl-diphospho-N-acetylmuramoyl-L-alanyl-D-glutamyl-meso-2,6-diaminopimeloyl-D-alanyl-D-alanine (R05630, EC 2.7.8.13). Catalysed by phospho-N-acetylmuramoyl-pentapeptide-transferase: mraY (NMA510612_2333).
* Undecaprenyl-diphospho-N-acetylmuramoyl-L-alanyl-D-glutamyl-meso-2,6-diaminopimeloyl-D-alanyl-D-alanine <=> Undecaprenyl-diphospho-N-acetylmuramoyl-(N-acetylglucosamine)-L-alanyl-D-glutamyl-meso-2,6-diaminopimeloyl-D-alanyl-D-alanine. Undecaprenyl-diphospho-N-acetylmuramoyl-L-alanyl-D-glutamyl-meso-2,6-diaminopimeloyl-D-alanyl-D-alanine + UDP-N-acetyl-alpha-D-glucosamine <=> Undecaprenyl-diphospho-N-acetylmuramoyl-(N-acetylglucosamine)-L-alanyl-D-glutamyl-meso-2,6-diaminopimeloyl-D-alanyl-D-alanine + UDP (R05032, EC 2.4.1.227). Catalysed by UDP-N-acetylglucosamine--N-acetylmuramyl-(pentapeptide) pyrophosphoryl-undecaprenol N-acetylglucosamine transferase: murG (NMA510612_2328).
* O-Succinyl-L-homoserine <=> 2-Oxobutanoate. O-Succinyl-L-homoserine + H2O <=> 2-Oxobutanoate + Succinate + Ammonia (R00999, EC 2.5.1.48). Catalysed by cystathionine gamma-synthase: metB.
* O-Succinyl-L-homoserine <=> L-Homocysteine. O-Succinyl-L-homoserine + Hydrogen sulfide <=> L-Homocysteine + Succinate (R01288, EC 2.5.1.48, 2.5.1.-). Catalysed by cystathionine gamma-synthase: metB; O-succinylhomoserine sulfhydrylase: metZ (NMA510612_2033).
* 3-Hydroxyanthranilate <=> Cinnavalininate. 2 3-Hydroxyanthranilate + 4 Oxygen <=> Cinnavalininate + 2 Superoxide + 2 Hydrogen peroxide + 2 H+ (R02670, EC 1.11.1.6). Catalysed by catalase: katA (NMA510612_0053).
* Nicotinate D-ribonucleotide <=> Nicotinate. Nicotinate D-ribonucleotide + Diphosphate + ADP + Orthophosphate <=> Nicotinate + 5-Phospho-alpha-D-ribose 1-diphosphate + ATP + H2O + H+ (R01724, EC 6.3.4.21). Catalysed by nicotinate phosphoribosyltransferase: pncB (NMA510612_1915).
* Nicotinate <=> Nicotinamide. Nicotinamide + H2O <=> Nicotinate + Ammonia (R01268, EC 3.5.1.19). Catalysed by nicotinamidase/pyrazinamidase: pncA (NMA510612_0264).
* Nicotinate D-ribonucleotide <=> Nicotinate D-ribonucleoside. Nicotinate D-ribonucleotide + H2O <=> Nicotinate D-ribonucleoside + Orthophosphate (R03346, EC 3.1.3.5). Catalysed by 5'/3'-nucleotidase: surE.
* NAD+ <=> NADP+. ATP + NAD+ <=> ADP + NADP+ (R00104, EC 2.7.1.23). Catalysed by NAD+ kinase: ppnK (NMA510612_1139).
* NAD+ <=> NADP+. NADPH + NAD+ + H+ <=> NADP+ + NADH + H+ (R13176, EC 7.1.1.1). Catalysed by proton-translocating NAD(P)+ transhydrogenase subunit alpha: pntA (NMA510612_1313); proton-translocating NAD(P)+ transhydrogenase subunit beta: pntB (NMA510612_1311).
* dGDP <=> dGTP. dGTP + Pyruvate <=> dGDP + Phosphoenolpyruvate (R01858, EC 2.7.1.40). Catalysed by pyruvate kinase: pykA.
* dGDP <=> dGMP. ATP + dGMP <=> ADP + dGDP (R02090, EC 2.7.4.8). Catalysed by guanylate kinase: gmk.
* dCDP <=> dCMP. ATP + dCMP <=> ADP + dCDP (R01665, EC 2.7.4.25). Catalysed by CMP/dCMP kinase: cmk.
* L-Alanine <=> D-Alanine (R00401, EC 5.1.1.1). Catalysed by alanine racemase: alr (NMA510612_2143).
* Indole <=> L-Tryptophan. L-Serine + Indole <=> L-Tryptophan + H2O (R00674, EC 4.2.1.20). Catalysed by tryptophan synthase alpha chain: trpA; tryptophan synthase beta chain: trpB.
* Pyridoxal phosphate <=> Pyridoxamine phosphate. Pyridoxamine phosphate + H2O + Oxygen <=> Pyridoxal phosphate + Ammonia + Hydrogen peroxide (R00277, EC 1.4.3.5). Catalysed by pyridoxamine 5'-phosphate oxidase: pdxH.
* D-Gluconic acid <=> 6-Phospho-D-gluconate. ATP + D-Gluconic acid <=> ADP + 6-Phospho-D-gluconate (R01737, EC 2.7.1.12). Catalysed by gluconokinase: gntK (NMA510612_0444).
* O-Phospho-L-serine <=> L-Cysteine. O-Phospho-L-serine + Hydrogen sulfide <=> L-Cysteine + Orthophosphate (R07274, EC 2.5.1.47). Catalysed by cysteine synthase: cysK.
* Thymidine <=> dTMP. dTMP + H2O <=> Thymidine + Orthophosphate (R01569, EC 3.1.3.5). Catalysed by 5'/3'-nucleotidase: surE.
* 7,8-Diaminononanoate <=> 8-Amino-7-(carboxyamino)nonanoate. 7,8-Diaminononanoate + CO2 <=> 8-Amino-7-(carboxyamino)nonanoate (R12933, EC 6.3.3.3). Catalysed by dethiobiotin synthetase: bioD.
* Biotin <=> Biotinyl-5'-AMP. ATP + Biotin <=> Diphosphate + Biotinyl-5'-AMP (R01074, EC 6.3.4.15). Catalysed by biotin---[acetyl-CoA-carboxylase] ligase / type III pantothenate kinase: birA.
* Biotinyl-5'-AMP <=> Holo-[carboxylase]. Biotinyl-5'-AMP + Apo-[carboxylase] <=> AMP + Holo-[carboxylase] (R05145, EC 6.3.4.15). Catalysed by biotin---[acetyl-CoA-carboxylase] ligase / type III pantothenate kinase: birA.
* Maltose <=> D-Glucose. Maltose + Orthophosphate <=> D-Glucose + beta-D-Glucose 1-phosphate (R01555, EC 2.4.1.8). Catalysed by maltose phosphorylase: mapA (NMA510612_2367).
* Tetrahydrobiopterin <=> 7,8-Dihydrobiopterin. Tetrahydrobiopterin + NADP+ <=> 7,8-Dihydrobiopterin + NADPH + H+ (R11765, EC 1.5.1.3). Catalysed by dihydrofolate reductase: folA.
* Reduced FMN <=> Prenylated FMNH2. Dimethylallyl phosphate + Reduced FMN <=> Prenylated FMNH2 + Orthophosphate (R11225, EC 2.5.1.129). Catalysed by flavin prenyltransferase: ubiX.
* S-(Hydroxymethyl)glutathione <=> S-Formylglutathione. S-(Hydroxymethyl)glutathione + NAD+ <=> S-Formylglutathione + NADH + H+ (R06983, EC 1.1.1.284). Catalysed by S-(hydroxymethyl)glutathione dehydrogenase / alcohol dehydrogenase: adhC.
* S-Formylglutathione <=> Formate. S-Formylglutathione + H2O <=> Formate + Glutathione (R00527, EC 3.1.2.12). Catalysed by S-formylglutathione hydrolase: esd (NMA510612_1679).
* Molybdoenzyme molybdenum cofactor <=> Guanylyl molybdenum cofactor. Molybdoenzyme molybdenum cofactor + GTP <=> Guanylyl molybdenum cofactor + Diphosphate (R11581, EC 2.7.7.77). Catalysed by molybdenum cofactor guanylyltransferase: mobA (NMA510612_1572).
* 5-Oxoproline <=> L-Glutamate. ATP + 5-Oxoproline + 2 H2O <=> ADP + Orthophosphate + L-Glutamate (R00251, EC 3.5.2.9). Catalysed by 5-oxoprolinase (ATP-hydrolysing) subunit A: NMA510612_0028; 5-oxoprolinase (ATP-hydrolysing) subunit C: NMA510612_0027.
* Propanoate <=> Propanoyl phosphate. ATP + Propanoate <=> ADP + Propanoyl phosphate (R01353, EC 2.7.2.1). Catalysed by acetate kinase: ackA1, ackA2.
* 3,4-Dihydroxymandelaldehyde <=> 3,4-Dihydroxyphenylethyleneglycol. 3,4-Dihydroxyphenylethyleneglycol + NAD+ <=> 3,4-Dihydroxymandelaldehyde + NADH + H+ (R04880, EC 1.1.1.1). Catalysed by S-(hydroxymethyl)glutathione dehydrogenase / alcohol dehydrogenase: adhC; alcohol dehydrogenase, propanol-preferring: adhA.
* L-Glutamate 5-semialdehyde <=> L-Glutamate. L-Glutamate 5-semialdehyde + NAD+ + H2O <=> L-Glutamate + NADH + H+ (R00245, EC 1.2.1.88). Catalysed by RHH-type transcriptional regulator, proline utilization regulon repressor / proline dehydrogenase / delta 1-pyrroline-5-carboxylate dehydrogenase: putA.
* sn-Glycerol 3-phosphate <=> Glycerone phosphate. sn-Glycerol 3-phosphate + NAD+ <=> Glycerone phosphate + NADH + H+ (R00842, EC 1.1.1.94). Catalysed by glycerol-3-phosphate dehydrogenase (NAD(P)+): gpsA (NMA510612_0399).
* sn-Glycerol 3-phosphate <=> Glycerone phosphate. sn-Glycerol 3-phosphate + NADP+ <=> Glycerone phosphate + NADPH + H+ (R00844, EC 1.1.1.94). Catalysed by glycerol-3-phosphate dehydrogenase (NAD(P)+): gpsA.
* 1-Organyl-2-lyso-sn-glycero-3-phosphocholine <=> 1-Radyl-2-acyl-sn-glycero-3-phosphocholine. 1-Radyl-2-acyl-sn-glycero-3-phosphocholine + H2O <=> 1-Organyl-2-lyso-sn-glycero-3-phosphocholine + Carboxylate (R07387, EC 3.1.1.4). Catalysed by phospholipase A1/A2: NMA510612_2275.
* 1,2-Diacyl-sn-glycerol <=> Phosphatidate. ATP + 1,2-Diacyl-sn-glycerol <=> ADP + Phosphatidate (R02240, EC 2.7.1.107). Catalysed by diacylglycerol kinase (ATP): dgk (NMA510612_1967).
* CDP-diacylglycerol <=> Phosphatidylglycerophosphate. CDP-diacylglycerol + sn-Glycerol 3-phosphate <=> CMP + Phosphatidylglycerophosphate (R01801, EC 2.7.8.5). Catalysed by CDP-diacylglycerol---glycerol-3-phosphate 3-phosphatidyltransferase: pgsA (NMA510612_2009).
* Phosphatidylglycerophosphate <=> Phosphatidylglycerol. Phosphatidylglycerophosphate + H2O <=> Phosphatidylglycerol + Orthophosphate (R02029, EC 3.1.3.27). Catalysed by phosphatidylglycerophosphatase A: pgpA (NMA510612_2371).
* D-Glucose 6-phosphate <=> D-Glucose. ATP + D-Glucose <=> ADP + D-Glucose 6-phosphate (R00299, EC 2.7.1.2). Catalysed by glucokinase: glk.
* D-Glucose 6-phosphate <=> D-Fructose 6-phosphate (R00771, EC 5.3.1.9). Catalysed by glucose-6-phosphate isomerase: pgi1, pgi2.
* Glutathione <=> Cys-Gly. Glutathione + H2O <=> Cys-Gly + L-Glutamate (R00494, EC 3.4.19.13). Catalysed by gamma-glutamyltranspeptidase / glutathione hydrolase: ggt (NMA510612_1395).
* Cys-Gly <=> Glycine + L-Cysteine. Cys-Gly + H2O <=> L-Cysteine + Glycine (R00899, EC 3.4.11.1, 3.4.11.2). Catalysed by leucyl aminopeptidase: pepA (NMA510612_1981); aminopeptidase N: pepN (NMA510612_1803).
* Glutathione <=> (5-L-Glutamyl)-L-amino acid. Glutathione + L-Amino acid <=> Cys-Gly + (5-L-Glutamyl)-L-amino acid (R01262, EC 2.3.2.2). Catalysed by gamma-glutamyltranspeptidase / glutathione hydrolase: ggt.
* R-S-Glutathione <=> R-S-Cysteinylglycine. R-S-Glutathione + H2O <=> R-S-Cysteinylglycine + L-Glutamate (R03916, EC 2.3.2.2). Catalysed by gamma-glutamyltranspeptidase / glutathione hydrolase: ggt.
* R-S-Cysteinylglycine <=> S-Substituted L-cysteine. R-S-Cysteinylglycine + H2O <=> S-Substituted L-cysteine + Glycine (R04951, EC 3.4.11.1, 3.4.11.2). Catalysed by leucyl aminopeptidase: pepA; aminopeptidase N: pepN.
* Glutathione disulfide <=> Glutathione. Hydrogen peroxide + 2 Glutathione <=> Glutathione disulfide + 2 H2O (R00274, EC 1.11.1.9). Catalysed by glutathione peroxidase: gpxA (NMA510612_2054).
* Peptide <=> L-Proline. Peptide + H2O <=> L-Proline + Peptide (R00135, EC 3.4.11.5). Catalysed by proline iminopeptidase: pip (NMA510612_1250).
* 4-Hydroxy-2-oxoglutarate <=> Glyoxylate. 4-Hydroxy-2-oxoglutarate <=> Pyruvate + Glyoxylate (R00470, EC 4.1.3.42). Catalysed by 2-dehydro-3-deoxyphosphogluconate aldolase / (4S)-4-hydroxy-2-oxoglutarate aldolase: eda.
* L-Asparagine <=> L-Aspartate. L-Asparagine + H2O <=> L-Aspartate + Ammonia (R00485, EC 3.5.1.1). Catalysed by L-asparaginase: ansA (NMA510612_2192).
* ITP <=> IDP. ATP + IDP <=> ADP + ITP (R00722, EC 2.7.4.6). Catalysed by nucleoside-diphosphate kinase: ndk.
* Ethanol <=> Acetaldehyde. Ethanol + NAD+ <=> Acetaldehyde + NADH + H+ (R00754, EC 1.1.1.1). Catalysed by S-(hydroxymethyl)glutathione dehydrogenase / alcohol dehydrogenase: adhC; alcohol dehydrogenase, propanol-preferring: adhA.
* Acyl-[acyl-carrier protein] <=> trans-2,3-Dehydroacyl-[acyl-carrier protein]. Acyl-[acyl-carrier protein] + NADP+ <=> trans-2,3-Dehydroacyl-[acyl-carrier protein] + NADPH + H+ (R01404, EC 1.3.1.10). Catalysed by enoyl-[acyl-carrier protein] reductase I: fabI.
* Deoxycytidine <=> dCMP. dCMP + H2O <=> Deoxycytidine + Orthophosphate (R01664, EC 3.1.3.5). Catalysed by 5'/3'-nucleotidase: surE.
* Pyridoxal <=> Pyridoxamine. Pyridoxamine + H2O + Oxygen <=> Pyridoxal + Ammonia + Hydrogen peroxide (R01710, EC 1.4.3.5). Catalysed by pyridoxamine 5'-phosphate oxidase: pdxH.
* Pyridoxal <=> Pyridoxine. Pyridoxine + Oxygen <=> Pyridoxal + Hydrogen peroxide (R01711, EC 1.4.3.5). Catalysed by pyridoxamine 5'-phosphate oxidase: pdxH.
* O-Acetyl-L-homoserine <=> L-Homoserine. Acetyl-CoA + L-Homoserine <=> CoA + O-Acetyl-L-homoserine (R01776, EC 2.3.1.31). Catalysed by homoserine O-acetyltransferase/O-succinyltransferase: metX.
* O-Acetyl-L-homoserine <=> L-Homocysteine. O-Acetyl-L-homoserine + Thiosulfate + Thioredoxin + H+ <=> L-Homocysteine + Sulfite + Thioredoxin disulfide + Acetate (R02026). Catalysed by cystathionine gamma-synthase: metB.
* (S)-Lactaldehyde <=> (S)-Lactate. (S)-Lactaldehyde + NAD+ + H2O <=> (S)-Lactate + NADH + H+ (R01446, EC 1.2.1.22). Catalysed by lactaldehyde dehydrogenase / glycolaldehyde dehydrogenase: aldA.
* Arachidonate <=> Phosphatidylcholine. Phosphatidylcholine + H2O <=> 1-Acyl-sn-glycero-3-phosphocholine + Arachidonate (R01317, EC 3.1.1.4). Catalysed by phospholipase A1/A2: NMA510612_2275.
* Nicotinamide-beta-riboside <=> Nicotinamide D-ribonucleotide. Nicotinamide D-ribonucleotide + H2O <=> Nicotinamide-beta-riboside + Orthophosphate (R02323, EC 3.1.3.5). Catalysed by 5'/3'-nucleotidase: surE.
* Nicotinamide D-ribonucleotide <=> NAD+. ATP + Nicotinamide D-ribonucleotide <=> Diphosphate + NAD+ (R00137, EC 2.7.7.18). Catalysed by nicotinate-nucleotide adenylyltransferase: nadD.
* Deoxyuridine <=> dUMP. dUMP + H2O <=> Deoxyuridine + Orthophosphate (R02102, EC 3.1.3.5). Catalysed by 5'/3'-nucleotidase: surE.
* (R)-S-Lactoylglutathione <=> Methylglyoxal. (R)-S-Lactoylglutathione <=> Glutathione + Methylglyoxal (R02530, EC 4.4.1.5). Catalysed by lactoylglutathione lyase: gloA (NMA510612_2434).
* beta-D-Fructose 6-phosphate <=> alpha-D-Glucose 6-phosphate. alpha-D-Glucose 6-phosphate <=> beta-D-Fructose 6-phosphate (R02740, EC 5.3.1.9). Catalysed by glucose-6-phosphate isomerase: pgi1, pgi2.
* 3-Oxoacyl-[acyl-carrier protein] <=> (3R)-3-Hydroxyacyl-[acyl-carrier protein]. (3R)-3-Hydroxyacyl-[acyl-carrier protein] + NADP+ <=> 3-Oxoacyl-[acyl-carrier protein] + NADPH + H+ (R02767, EC 1.1.1.100). Catalysed by 3-oxoacyl-[acyl-carrier protein] reductase: fabG.
* (3R)-3-Hydroxyacyl-[acyl-carrier protein] <=> trans-2,3-Dehydroacyl-[acyl-carrier protein]. (3R)-3-Hydroxyacyl-[acyl-carrier protein] <=> trans-2,3-Dehydroacyl-[acyl-carrier protein] + H2O (R10208, EC 4.2.1.59). Catalysed by 3-hydroxyacyl-[acyl-carrier-protein] dehydratase: fabZ.
* UDP-N-acetylmuramoyl-L-alanine <=> UDP-N-acetylmuramoyl-L-alanyl-D-glutamate. ATP + UDP-N-acetylmuramoyl-L-alanine + D-Glutamate <=> ADP + Orthophosphate + UDP-N-acetylmuramoyl-L-alanyl-D-glutamate (R02783, EC 6.3.2.9). Catalysed by UDP-N-acetylmuramoylalanine--D-glutamate ligase: murD (NMA510612_2331).
* UDP-N-acetylmuramoyl-L-alanyl-gamma-D-glutamyl-L-lysine <=> UDPMurNAc(oyl-L-Ala-D-gamma-Glu-L-Lys-D-Ala-D-Ala). ATP + UDP-N-acetylmuramoyl-L-alanyl-gamma-D-glutamyl-L-lysine + D-Alanyl-D-alanine <=> ADP + Orthophosphate + UDPMurNAc(oyl-L-Ala-D-gamma-Glu-L-Lys-D-Ala-D-Ala) (R04573, EC 6.3.2.10). Catalysed by UDP-N-acetylmuramoyl-tripeptide--D-alanyl-D-alanine ligase: murF.
* UDPMurNAc(oyl-L-Ala-D-gamma-Glu-L-Lys-D-Ala-D-Ala) <=> MurAc(oyl-L-Ala-D-gamma-Glu-L-Lys-D-Ala-D-Ala)-diphospho-undecaprenol. UDPMurNAc(oyl-L-Ala-D-gamma-Glu-L-Lys-D-Ala-D-Ala) + di-trans,poly-cis-Undecaprenyl phosphate <=> UMP + MurAc(oyl-L-Ala-D-gamma-Glu-L-Lys-D-Ala-D-Ala)-diphospho-undecaprenol (R05629, EC 2.7.8.13). Catalysed by phospho-N-acetylmuramoyl-pentapeptide-transferase: mraY.
* MurAc(oyl-L-Ala-D-gamma-Glu-L-Lys-D-Ala-D-Ala)-diphospho-undecaprenol <=> Undecaprenyl-diphospho-N-acetylmuramoyl-(N-acetylglucosamine)-L-alanyl-gamma-D-glutamyl-L-lysyl-D-alanyl-D-alanine. MurAc(oyl-L-Ala-D-gamma-Glu-L-Lys-D-Ala-D-Ala)-diphospho-undecaprenol + UDP-N-acetyl-alpha-D-glucosamine <=> Undecaprenyl-diphospho-N-acetylmuramoyl-(N-acetylglucosamine)-L-alanyl-gamma-D-glutamyl-L-lysyl-D-alanyl-D-alanine + UDP (R05662, EC 2.4.1.227). Catalysed by UDP-N-acetylglucosamine--N-acetylmuramyl-(pentapeptide) pyrophosphoryl-undecaprenol N-acetylglucosamine transferase: murG.
* Pantetheine <=> Pantetheine 4'-phosphate. ATP + Pantetheine <=> ADP + Pantetheine 4'-phosphate (R02971, EC 2.7.1.33). Catalysed by biotin---[acetyl-CoA-carboxylase] ligase / type III pantothenate kinase: birA.
* UDP-N-acetylmuramoyl-L-alanine <=> UDP-N-acetylmuramate. ATP + UDP-N-acetylmuramate + L-Alanine <=> ADP + Orthophosphate + UDP-N-acetylmuramoyl-L-alanine (R03193, EC 6.3.2.8). Catalysed by UDP-N-acetylmuramate--alanine ligase: murC (NMA510612_2326).
* O-Acetyl-L-homoserine <=> L-Cystathionine. O-Acetyl-L-homoserine + L-Cysteine <=> L-Cystathionine + Acetate (R03217, EC 2.5.1.48). Catalysed by cystathionine gamma-synthase: metB.
* 3-Hydroxyphenylacetate <=> 3,4-Dihydroxyphenylacetate. 3-Hydroxyphenylacetate + Oxygen + NADH + H+ <=> 3,4-Dihydroxyphenylacetate + NAD+ + H2O (R03299, EC 1.14.14.9). Catalysed by flavin reductase (NADH): NMA510612_0679.
* 3'-AMP <=> Adenosine. 3'-AMP + H2O <=> Adenosine + Orthophosphate (R01562, EC 3.1.3.6). Catalysed by 5'/3'-nucleotidase: surE.
* 3'-UMP <=> Uridine. 3'-UMP + H2O <=> Uridine + Orthophosphate (R01877, EC 3.1.3.6). Catalysed by 5'/3'-nucleotidase: surE.
* Carbamate <=> Carbamoyl phosphate. ATP + Carbamate <=> ADP + Carbamoyl phosphate (R01395, EC 6.3.5.5). Catalysed by carbamoyl-phosphate synthase large subunit: carB; carbamoyl-phosphate synthase small subunit: carA.
* Linoleate <=> Phosphatidylcholine. Phosphatidylcholine + H2O <=> 1-Acyl-sn-glycero-3-phosphocholine + Linoleate (R07064, EC 3.1.1.4). Catalysed by phospholipase A1/A2: NMA510612_2275.
* Glutaminyl-tRNA <=> L-Glutamine. ATP + L-Glutamine + tRNA(Gln) <=> AMP + Diphosphate + Glutaminyl-tRNA (R03652, EC 6.1.1.18). Catalysed by glutaminyl-tRNA synthetase: glnS1 (NMA510612_1970).
* Glutaminyl-tRNA <=> L-Glutamyl-tRNA(Gln). Glutaminyl-tRNA + L-Glutamate + Orthophosphate + ADP <=> L-Glutamyl-tRNA(Gln) + L-Glutamine + ATP + H2O (R03905, EC 6.3.5.7). Catalysed by aspartyl-tRNA(Asn)/glutamyl-tRNA(Gln) amidotransferase subunit A: gatA (NMA510612_1737); aspartyl-tRNA(Asn)/glutamyl-tRNA(Gln) amidotransferase subunit B: gatB (NMA510612_1739); aspartyl-tRNA(Asn)/glutamyl-tRNA(Gln) amidotransferase subunit C: gatC (NMA510612_1736).
* 3'-CMP <=> Cytidine. 3'-CMP + H2O <=> Cytidine + Orthophosphate (R02370, EC 3.1.3.6). Catalysed by 5'/3'-nucleotidase: surE.
* L-Selenocysteine <=> L-Selenocystathionine. O-Phosphorylhomoserine + L-Selenocysteine <=> L-Selenocystathionine + Orthophosphate (R04944, EC 2.5.1.48). Catalysed by cystathionine gamma-synthase: metB.
* Selenohomocysteine <=> L-Selenomethionine. Selenohomocysteine + 5-Methyltetrahydropteroyltri-L-glutamate <=> L-Selenomethionine + Tetrahydropteroyltri-L-glutamate (R09365, EC 2.1.1.14). Catalysed by 5-methyltetrahydropteroyltriglutamate--homocysteine methyltransferase: metE.
* L-Selenomethionine <=> Selenomethionyl-tRNA(Met). ATP + L-Selenomethionine + tRNA(Met) <=> AMP + Diphosphate + Selenomethionyl-tRNA(Met) (R04773, EC 6.1.1.10). Catalysed by methionyl-tRNA synthetase: metG (NMA510612_0298).
* L-Selenocysteine <=> L-Selenocystathionine. O-Succinyl-L-homoserine + L-Selenocysteine <=> L-Selenocystathionine + Succinate (R04946, EC 2.5.1.48). Catalysed by cystathionine gamma-synthase: metB.
* Guanosine 3'-phosphate <=> Guanosine. Guanosine 3'-phosphate + H2O <=> Guanosine + Orthophosphate (R02148, EC 3.1.3.6). Catalysed by 5'/3'-nucleotidase: surE.
* trans-3-Chloroallyl aldehyde <=> trans-3-Chloro-2-propene-1-ol. trans-3-Chloro-2-propene-1-ol + NAD+ <=> trans-3-Chloroallyl aldehyde + NADH + H+ (R05233, EC 1.1.1.1). Catalysed by S-(hydroxymethyl)glutathione dehydrogenase / alcohol dehydrogenase: adhC; alcohol dehydrogenase, propanol-preferring: adhA.
* cis-3-Chloroallyl aldehyde <=> cis-3-Chloro-2-propene-1-ol. cis-3-Chloro-2-propene-1-ol + NAD+ <=> cis-3-Chloroallyl aldehyde + NADH + H+ (R05234, EC 1.1.1.1). Catalysed by S-(hydroxymethyl)glutathione dehydrogenase / alcohol dehydrogenase: adhC; alcohol dehydrogenase, propanol-preferring: adhA.
* 1-(1-Alkenyl)-sn-glycero-3-phosphoethanolamine <=> O-1-Alk-1-enyl-2-acyl-sn-glycero-3-phosphoethanolamine. O-1-Alk-1-enyl-2-acyl-sn-glycero-3-phosphoethanolamine + H2O <=> 1-(1-Alkenyl)-sn-glycero-3-phosphoethanolamine + Carboxylate (R07379, EC 3.1.1.4). Catalysed by phospholipase A1/A2: NMA510612_2275.
* FADH2 <=> FAD. FADH2 + NAD+ <=> FAD + NADH + H+ (R09748, EC 1.5.1.36). Catalysed by flavin reductase (NADH): NMA510612_0679.
* Reduced riboflavin <=> Riboflavin. Reduced riboflavin + NAD+ <=> Riboflavin + NADH + H+ (R09750, EC 1.5.1.36). Catalysed by flavin reductase (NADH): NMA510612_0679.
* Propan-2-ol <=> Acetone. Propan-2-ol + NAD+ <=> Acetone + NADH + H+ (R10703, EC 1.1.1.-). Catalysed by alcohol dehydrogenase: NMA510612_1790, NMA510612_1791.
* L-Allothreonine <=> L-2-Amino-3-oxobutanoic acid. L-Allothreonine + NADP+ <=> L-2-Amino-3-oxobutanoic acid + NADPH + H+ (R10851, EC 1.1.1.381). Catalysed by 3-hydroxy acid dehydrogenase / malonic semialdehyde reductase: NMA510612_1246.
* (S)-2-Aminobutanoate <=> 2-Oxobutanoate. (S)-2-Aminobutanoate + 2-Oxoglutarate <=> 2-Oxobutanoate + L-Glutamate (R10991, EC 2.6.1.42). Catalysed by branched-chain amino acid aminotransferase: ilvE.
* (S)-2-Aminobutanoate <=> gamma-L-Glutamyl-L-2-aminobutyrate. ATP + L-Glutamate + (S)-2-Aminobutanoate <=> ADP + Orthophosphate + gamma-L-Glutamyl-L-2-aminobutyrate (R10993, EC 6.3.2.2). Catalysed by glutamate---cysteine ligase: gshA.
* gamma-L-Glutamyl-L-2-aminobutyrate <=> Ophthalmate. ATP + gamma-L-Glutamyl-L-2-aminobutyrate + Glycine <=> ADP + Orthophosphate + Ophthalmate (R10994, EC 6.3.2.3). Catalysed by glutathione synthase: gshB.
* H. pylori KDO2-lipid IVA <=> Stearoyl-KDO2-lipid IVA. Octadecanoyl-[acyl-carrier protein] + H. pylori KDO2-lipid IVA <=> Stearoyl-KDO2-lipid IVA + Acyl-carrier protein (R12193, EC 2.3.1.-). Catalysed by Kdo2-lipid IVA lauroyltransferase/acyltransferase: htrB, msbB.
* Acyl-[acyl-carrier protein] <=> Acyl phosphate. Acyl-[acyl-carrier protein] + Orthophosphate <=> Acyl phosphate + Acyl-carrier protein (R12240, EC 2.3.1.274). Catalysed by phosphate acyltransferase: plsX (NMA510612_0597).
* Acyl-[acyl-carrier protein] + Malonyl-[acyl-carrier protein] <=> 3-Oxoacyl-[acyl-carrier protein] + CO2 + Acyl-carrier protein (R02768, EC 2.3.1.179). Catalysed by 3-oxoacyl-[acyl-carrier-protein] synthase II: fabF-1, fabF2.

## Other genes on the map
* ccoN (NMA510612_2231): cytochrome c oxidase cbb3-type subunit I [K00404; EC 7.1.1.9]
* ccoO (NMA510612_2230): cytochrome c oxidase cbb3-type subunit II [K00405]
* fixP (NMA510612_2228): cytochrome c oxidase cbb3-type subunit III [K00406]
* ccoQ (NMA510612_2229): cytochrome c oxidase cbb3-type subunit IV [K00407]
* petA (NMA510612_0407): ubiquinol-cytochrome c reductase iron-sulfur subunit [K00411; EC 7.1.1.8]
* petB (NMA510612_0408): ubiquinol-cytochrome c reductase cytochrome b subunit [K00412]
* petC (NMA510612_0409): ubiquinol-cytochrome c reductase cytochrome c1 subunit [K00413]
* atpB (NMA510612_0562): F-type H+-transporting ATPase subunit a [K02108]
* atpF (NMA510612_0564): F-type H+-transporting ATPase subunit b [K02109]
* atpE (NMA510612_0563): F-type H+-transporting ATPase subunit c [K02110]
* atpA (NMA510612_0566): F-type H+/Na+-transporting ATPase subunit alpha [K02111; EC 7.1.2.2, 7.2.2.1]
* atpD (NMA510612_0568): F-type H+/Na+-transporting ATPase subunit beta [K02112; EC 7.1.2.2, 7.2.2.1]
* atpH (NMA510612_0565): F-type H+-transporting ATPase subunit delta [K02113]
* atpC (NMA510612_0569): F-type H+-transporting ATPase subunit epsilon [K02114]
* atpG (NMA510612_0567): F-type H+-transporting ATPase subunit gamma [K02115]
* rfaC (NMA510612_0263): lipopolysaccharide heptosyltransferase I [K02841; EC 2.4.99.23]
* rfaF (NMA510612_1944): ADP-heptose--LPS heptosyltransferase [K02843; EC 2.4.99.24]
* penA (NMA510612_2339): cell division protein FtsI (penicillin-binding protein 3) [K03587; EC 3.4.16.4]
* mtgA (NMA510612_2412): peptidoglycan glycosyltransferase [K03814; EC 2.4.99.28]
* ponA (NMA510612_0730): penicillin-binding protein 1A [K05366; EC 2.4.99.28, 3.4.16.4]
* dacC (NMA510612_1216): serine-type D-Ala-D-Ala carboxypeptidase (penicillin-binding protein 5/6) [K07258; EC 3.4.16.4]
* dacB (NMA510612_0742): serine-type D-Ala-D-Ala carboxypeptidase/endopeptidase (penicillin-binding protein 4) [K07259; EC 3.4.16.4, 3.4.21.-]

## Modules complete in this genome
* Valine/isoleucine biosynthesis, pyruvate => valine / 2-oxobutanoate => isoleucine (M00019)
* Cysteine biosynthesis, serine => cysteine (M00021)
* Shikimate pathway, phosphoenolpyruvate + erythrose-4P => chorismate (M00022)
* Tryptophan biosynthesis, chorismate => tryptophan (M00023)
* Phenylalanine biosynthesis, chorismate => phenylpyruvate => phenylalanine (M00024)
* Tyrosine biosynthesis, chorismate => HPP => tyrosine (M00025)
* Tetrahydrofolate biosynthesis, GTP => THF (M00126)
* Histidine biosynthesis, PRPP => histidine (M00026)
* Ornithine biosynthesis, glutamate => ornithine (M00028)
* De novo purine biosynthesis, PRPP + glutamine => IMP (M00048)
* Adenine ribonucleotide biosynthesis, IMP => ADP,ATP (M00049)
* Guanine ribonucleotide biosynthesis, IMP => GDP,GTP (M00050)
* De novo pyrimidine biosynthesis, glutamine (+ PRPP) => UMP (M00051)
* Pyrimidine ribonucleotide biosynthesis, UMP => UDP/UTP,CDP/CTP (M00052)
* Cytochrome c oxidase, cbb3-type (M00156)
* Deoxyribonucleotide biosynthesis, ADP/GDP/CDP/UDP => dATP/dGTP/dCTP/dUTP (M00053)
* CMP-KDO biosynthesis, ribulose-5P => CMP-KDO (M00063)
* ADP-LDmanHep biosynthesis, sedoheptulose-7P => ADP-LDmanHep (M00064)
* C1-unit interconversion, prokaryotes (M00140)
* NADH:quinone oxidoreductase, prokaryotes (M00144)
* Succinate dehydrogenase, prokaryotes (M00149)
* Citrate cycle, first carbon oxidation, oxaloacetate => 2-oxoglutarate (M00010)
* Citrate cycle, second carbon oxidation, 2-oxoglutarate => oxaloacetate (M00011)
* Glycolysis, core module involving three-carbon compounds (M00002)
* Pentose phosphate pathway (Pentose phosphate cycle) (M00004)
* PRPP biosynthesis, ribose-5P => PRPP (M00005)
* Pentose phosphate pathway, oxidative phase, glucose-6P => ribulose-5P (M00006)
* NAD biosynthesis, aspartate => quinolinate => NAD (M00115)
* Glutathione biosynthesis, glutamate => glutathione (M00118)
* Pentose phosphate pathway, non-oxidative phase, fructose-6P => ribose-5P (M00007)
* Entner-Doudoroff pathway, glucose-6P => glyceraldehyde-3P + pyruvate (M00008)
* Citrate cycle (TCA cycle, Krebs cycle) (M00009)
* Proline biosynthesis, glutamate => proline (M00015)
* Lysine biosynthesis, succinyl-DAP pathway, aspartate => lysine (M00016)
* Threonine biosynthesis, aspartate => homoserine => threonine (M00018)
* Coenzyme A biosynthesis, pantothenate => CoA (M00120)
* Heme biosynthesis, plants and bacteria, glutamate => heme (M00121)
* Biotin biosynthesis, pimeloyl-ACP/CoA => biotin (M00123)
* Cytochrome bc1 complex respiratory unit (M00151)
* UDP-Glc biosynthesis, Glc => UDP-Glc (M00549)
* Glycine cleavage system (M00621)
* Isoleucine biosynthesis, threonine => 2-oxobutanoate => isoleucine (M00570)
* Pimeloyl-ACP biosynthesis, BioC-BioH pathway, malonyl-ACP => pimeloyl-ACP (M00572)
* F-type ATPase, prokaryotes and chloroplasts (M00157)
* Phosphate acetyltransferase-acetate kinase pathway, acetyl-CoA => acetate (M00579)
* Leucine biosynthesis, 2-oxoisovalerate => 2-oxoisocaproate (M00432)
* Fatty acid biosynthesis, initiation (M00082)
* Fatty acid biosynthesis, elongation (M00083)
* Pyruvate oxidation, pyruvate => acetyl-CoA (M00307)
* Phosphatidylethanolamine (PE) biosynthesis, PA => PS => PE (M00093)
* Arginine biosynthesis, ornithine => arginine (M00844)
* Siroheme biosynthesis, glutamyl-tRNA => siroheme (M00846)
* dTDP-L-Rha biosynthesis, Glc-1P => dTDP-L-Rha (M00793)
* Lipoic acid biosynthesis, plants and bacteria, octanoyl-ACP => dihydrolipoyl-E2/H (M00881)
* Pyrimidine deoxyribonucleotide biosynthesis, UDP => dTTP (M00938)
* Proline degradation, proline => glutamate (M00970)
* UDP-GlcNAc biosynthesis, prokaryotes, Fru-6P => UDP-GlcNAc (M00909)
* UDP-MurNAc biosynthesis, Fru-6P => UDP-MurNAc (M00995)
* PreQ1 biosynthesis, GTP => 7-Aminomethyl-7-deazaguanine (M00988)
* UDP-MurNAc biosynthesis, anhMurNAc => UDP-MurNAc (M00996)
* Methylcitrate cycle (M00982)
